One subsystem of iCN718 strain model 470.774, a genome-scale metabolic model of Acinetobacter baumannii strain 470.774: 18 reactions and 28 genes.

- ATP C10H12N5O13P3 + 5-Phospho-alpha-D-ribose 1-diphosphate -> Diphosphate + 1-(5-Phosphoribosyl)-ATP in the cytosol. ATP phosphoribosyltransferase (EC 2.4.2.17), encoded by ABAYE2593 or ABAYE3132.
- H2O + 1-(5-Phosphoribosyl)-ATP -> H+ + Diphosphate + 1-(5-Phosphoribosyl)-AMP in the cytosol. Phosphoribosyl-ATP pyrophosphatase (EC 3.6.1.31), encoded by ABAYE3428.
- H2O + 1-(5-Phosphoribosyl)-AMP -> 1-(5-Phosphoribosyl)-5-[(5-phosphoribosylamino)methylideneamino]imidazole-4-carboxamide in the cytosol. Phosphoribosyl-AMP cyclohydrolase (EC 3.5.4.19), encoded by ABAYE3428.
- 1-(5-Phosphoribosyl)-5-[(5-phosphoribosylamino)methylideneamino]imidazole-4-carboxamide -> 5-[(5-phospho-1-deoxyribulos-1-ylamino)methylideneamino]-1-(5-phosphoribosyl)imidazole-4-carboxamide in the cytosol. 1-(5-phosphoribosyl)-5-[(5-phosphoribosylamino)methylideneamino)imidazole-4-carboxamide isomerase (EC 5.3.1.16), encoded by ABAYE0250.
- L-Glutamine + 5-[(5-phospho-1-deoxyribulos-1-ylamino)methylideneamino]-1-(5-phosphoribosyl)imidazole-4-carboxamide -> 5-Amino-1-(5-Phospho-D-ribosyl)imidazole-4-carboxamide + D-erythro-1-(Imidazol-4-yl)glycerol 3-phosphate + L-Glutamate + H+ in the cytosol. Imidazole-glycerol-3-phosphate synthase (EC 2.4.2.-, 4.1.3.-, 4.3.2.), encoded by ABAYE0243 or ABAYE0253.
- D-erythro-1-(Imidazol-4-yl)glycerol 3-phosphate -> H2O + 3-(Imidazol-4-yl)-2-oxopropyl phosphate in the cytosol. Imidazoleglycerol-phosphate dehydratase (EC 4.2.1.19), encoded by ABAYE0254.
- L-Glutamate + 3-(Imidazol-4-yl)-2-oxopropyl phosphate -> 2-Oxoglutarate + L-Histidinol phosphate in the cytosol. Histidinol-phosphate transaminase (EC 2.6.1.9), encoded by ABAYE3130.
- H2O + L-Histidinol phosphate -> L-Histidinol + Phosphate in the cytosol. Histidinol-phosphatase (EC 3.1.3.15), no gene assigned.
- H2O + L-Histidinol + 2 NAD+ -> 3 H+ + L-Histidine + 2 NADH in the cytosol. Histidinol dehydrogenase (EC 1.1.1.23), encoded by ABAYE3131.
- S-Adenosyl-L-methionine + L-Histidine -> N pai Methyl L histidine C7H11N3O2 + S-Adenosyl-L-homocysteine + H+ in the cytosol. HnRNP arginine N methyltransferase (EC 2.1.1.-), encoded by ABAYE0624 or ABAYE2481 or ABAYE2566 or ABAYE2771 or ABAYE2871.
- ATP C10H12N5O13P3 + L-Histidine + TRNA(His) -> AMP C10H12N5O7P + L-Histidyl-tRNA(His) + Diphosphate in the cytosol. Histidyl-tRNA synthetase (EC 6.1.1.21), encoded by ABAYE3262.
- L-Histidine -> Ammonium + Urocanate in the cytosol. Histidase r (EC 4.3.1.3), encoded by ABAYE0076.
- H2O + Urocanate -> 4-Imidazolone-5-propanoate in the cytosol. Urocanase (EC 4.2.1.49), encoded by ABAYE0075.
- 4-Imidazolone-5-propanoate + H2O -> N-Formimidoyl-L-glutamate + H+ in the cytosol. Imidazolonepropionase (EC 3.5.2, 3.5.2.7), encoded by ABAYE0078.
- N-Formimidoyl-L-glutamate + H2O + H+ -> Formamide + L-Glutamate in the cytosol. Formimidoylglutamase (EC 3.5.3.8), encoded by ABAYE0079.
- 2 H+ + L-Histidine <-> CO2 + Histamine extracellular in the cytosol. Histidine decarboxylase (EC 4.1.1.22, 4.1.1.28), encoded by ABAYE1098.
- H2O + Imidazole-4-acetaldehyde + NAD+ -> 2 H+ + Imidazole-4-acetate + NADH in the cytosol. Imidazole acetaldeyde dehydrogenase (EC 1.2.1.3), encoded by ABAYE1028 or ABAYE1460 or ABAYE2333 or ABAYE2837.
- 2 Hydantoin-propionate <-> 2 Imidazole-4-acetate + O2 in the cytosol. FBFMO, encoded by ABAYE0129 or ABAYE0435 or ABAYE2606 or ABAYE2614.

Subsystem: Histidine metabolism